Cysteine and methionine metabolism in Anaeromassilibacillus senegalensis
Subsystem of 1673717.0 (lanl/friendlyNets), a genome-scale metabolic model of Anaeromassilibacillus senegalensis. It holds 13 reactions and 13 genes.
The model file names no subsystems; reactions are grouped by the subsystem or pathway that their identifiers have in BiGG, VMH, KEGG or MetaCyc, so a group may be only a fragment of its pathway.

- Acetyl-CoA + L-Serine → CoA + O-Acetyl-L-serine in the cytosol. acetyl-CoA:L-serine O-acetyltransferase (EC 2.3.1.30), encoded by WP_050697571.1.
- H2S + O-Acetyl-L-serine → Acetate + L-Cysteine in the cytosol. O3-acetyl-L-serine:hydrogen-sulfide 2-amino-2-carboxyethyltransferase (EC 2.5.1.47, 2.5.1.65), encoded by WP_050697447.1.
- 2-Oxoglutarate + L-Cysteine ⇌ Mercaptopyruvate + L-Glutamate in the cytosol. L-Cysteine:2-oxoglutarate aminotransferase (EC 2.6.1.1, 2.6.1.3), encoded by WP_050697458.1 or WP_050698401.1 or WP_050697240.1.
- L-Cysteine + O-Succinyl-L-homoserine ⇌ (2R)-2-azaniumyl-4-{[(2R)-2-azaniumyl-2-carboxylatoethyl]sulfanyl}butanoate + Succinate + H+ in the cytosol. O-Succinyl-L-homoserine succinate-lyase (adding cysteine) (EC 2.5.1.48, 4.2.99.9), encoded by WP_050698161.1 or WP_050698106.1.
- 5-Methylthioadenosine + H2O ⇌ Adenine + 5-Methylthio-D-ribose in the cytosol. Methylthioadenosine methylthioribohydrolase (EC 3.2.2.16, 3.2.2.9), encoded by WP_074017527.1 and WP_074017527.1.
- H2O + S-Adenosyl-homocysteine ⇌ Adenine + S-Ribosylhomocysteine in the cytosol. S-Adenosyl-L-homocysteine homocysteinylribohydrolase (EC 3.2.2.9), encoded by WP_074017527.1.
- O-Acetyl-L-homoserine + H2S2O3 + trdrd → Acetate + H+ + Sulfite + Homocysteine + trdox in the cytosol. O-acetyl-L-homoserine acetate-lyase (L-homocysteine forming), encoded by WP_050698161.1 or WP_050698106.1.
- Homocysteine + 5-Methyltetrahydrofolate ⇌ L-Methionine + Tetrahydrofolate in the cytosol. 5-Methyltetrahydrofolate:L-homocysteine S-methyltransferase (EC 2.1.1.13), encoded by WP_050698104.1 or WP_050698103.1 or WP_050697315.1.
- H2O + ATP + L-Methionine → Phosphate + PPi + S-Adenosyl-L-methionine + H+ in the cytosol. ATP:L-methionine S-adenosyltransferase (EC 2.5.1.6), encoded by WP_050698099.1.
- H2S + O-Acetyl-L-homoserine → Acetate + Homocysteine in the cytosol. O-acetyl-L-homoserine:hydrogen sulfide S-(3-amino-3-carboxypropyl)transferase (EC 2.5.1.49, 4.2.99.10), encoded by WP_050698161.1 or WP_050698106.1.
- Succinyl-CoA + L-Homoserine → CoA + O-Succinyl-L-homoserine in the cytosol. Succinyl-CoA:L-homoserine O-succinyltransferase (EC 2.3.1.46), encoded by WP_050698510.1.
- O-Succinyl-L-homoserine + H2S → Succinate + Homocysteine in the cytosol. O4-succinyl-L-homoserine:hydrogen sulfide S-(3-amino-3-carboxypropyl)transferase (EC 2.5.1.-, 2.5.1.48), encoded by WP_050698161.1 or WP_050698106.1.
- H2O + S-Adenosyl-homocysteine → Homocysteine + Adenosine in the cytosol. S-Adenosyl-L-homocysteine hydrolase (EC 3.3.1.1), no gene assigned.

Genes: WP_050697571.1, WP_074017527.1, WP_050697447.1, WP_050698161.1, WP_050698106.1, WP_050698099.1, WP_050697458.1, WP_050698401.1, WP_050697240.1, WP_050698104.1, WP_050698103.1, WP_050697315.1, WP_050698510.1